Betalain biosynthesis in Polymorphum gilvum (strain LMG 25793 / CGMCC 1.9160 / SL003B-26A1)
Subsystem of Path2Models BMID000000141269, a genome-scale metabolic model of Polymorphum gilvum (strain LMG 25793 / CGMCC 1.9160 / SL003B-26A1). It holds 1 reaction and 1 gene.
The model assigns no subsystems; reactions are grouped by the KEGG pathway of their KEGG reaction, so a group may be only a fragment of its pathway. Arrows are two-way because the pipeline did not curate directions.

reaction | equation | compartment | EC | gene rule | PMID
3,4-Dihydroxy-L-phenylalanine carboxy-lyase | H(+) + L-dopa zwitterion <=> CO(2) + dopamine | intracellular | 4.1.1.25, 4.1.1.28 | SL003B_3591 | -